AGORA2 Streptococcus thermophilus LMD 9, a genome-scale metabolic model of Streptococcus thermophilus LMD 9: subsystems with one or two reactions

Benzoate degradation
- 2-Hydroxymuconate ⇌ 4-Oxalocrotonate in the cytosol. 4-oxalocrotonate tautomerase (EC 5.3.2.6), encoded by STER_RS05380.
- 2-Carboxy-2,5-dihydro-5-oxofuran-2-acetate + H+ → 5-Oxo-4,5-dihydrofuran-2-acetate + CO2 in the cytosol. 4-carboxymuconolactone decarboxylase (EC 4.1.1.44), encoded by WP_011681518.1.

Zeatin biosynthesis
- ATP + Dimethylallyl diphosphate + H+ ⇌ Isopentenyladenosine-5-triphosphate + Diphosphate in the cytosol. 2-Isopentenyl-diphosphate:ATP delta2-isopentenyltransferase, encoded by WP_023909858.1 or STER_RS07385.
- ADP + Dimethylallyl diphosphate + H+ ⇌ Isopnetenyladenosine-5-diphosphate + Diphosphate in the cytosol. 2-Isopentenyl-diphosphate:ADP delta2-isopentenyltransferase, encoded by WP_023909858.1 or STER_RS07385.

Carbon fixation pathways in prokaryotes
- 3-hydroxypropanoyl-CoA(4-) ⇌ H2O + acryloyl-CoA(4-) in the cytosol. 3-Hydroxypropionyl-CoA hydro-lyase, encoded by H0506_RS02020 [WP_002949770.1].

Aminobenzoate degradation
- 4-nitrophenyl phosphate(2-) + H2O → H+ + phosphate + 4-Hydroxynitrobenzene, p-Nitrophenol in the cytosol. 4-Nitrophenyl phosphate phosphohydrolase (EC 3.1.3.1, 3.1.3.2, 3.1.3.41), encoded by WP_002947233.1.
- Benzamide + H2O → benzoate + Ammonium in the cytosol. Acylamide aminohydrolase (EC 3.5.1.4), encoded by STER_RS02445.

Plant polysaccharide degradation
- Apigenin 7-O-beta-D-glucoside + UDP-apiose ⇌ Apigenin 7-O-[beta-D-apiosyl-(1->2)-beta-D-glucoside] + H+ + UDP in the cytosol. UDP-apiose:apigenin 7-O-beta-D-glucoside 2-O-beta-D-apiofuranosyltransferase, encoded by STER_RS08730.

Steroid metabolism
- Acetyl-CoA + cortisol ⇌ CoA + Hydrocortisone acetate in the cytosol. Acetyl-CoA:cortisol O-acetyltransferase, encoded by cysE [WP_002948444.1].

Fatty acid oxidation
- acyl carrier protein + Acetyl-CoA ⇌ Acetyl-ACP + CoA in the cytosol. Acetyl Coenzyme A Acp Transacylase (EC 2.3.1.38), encoded by STER_RS02100 and STER_RS02125.
- O2 + Palmitoyl-CoA (n-C16:0CoA) + All-trans-Retinol → Retinyl Palmitate + CoA + H2O in the cytosol. Palmitoyl-CoA:retinol O-acyltransferase, encoded by WP_011681424.1 or STER_RS06985.

Indole alkaloid biosynthesis
- 17-O-Acetylnorajmaline + NADP+ ⇌ 1,2-Dihydrovomilenine + 2 H+ + NADPH in the cytosol. 17-O-acetylnorajmaline:NADP+ oxidoreductase, encoded by WP_041827674.1.

Biotin metabolism
- Holocarboxylase (biotin covalent bound to Lys residue of apoC) + ATP + Bicarbonate → ADP + Carboxybiotin-carboxyl-carrier protein + H+ + phosphate in the cytosol. biotin-carboxyl-carrier-protein:carbon-dioxide ligase (ADP-forming), encoded by (STER_RS05610 and STER_RS02130 and STER_RS02140 and unknown gene) or WP_011226736.1.

Atrazine degradation
- Biuret + H2O ⇌ Allophanate + Ammonium in the cytosol. biuret amidohydrolase, encoded by WP_011680804.1 or STER_RS01010 or STER_RS02300 or def [WP_011225356.1].
- Biuret + H2O + H+ ⇌ CO2 + Ammonium + Urea in the cytosol. Biuret amidohydrolase, encoded by def [WP_011225356.1] or STER_RS01010 or STER_RS02300 or WP_011680804.1.

C5-branched dibasic acid metabolism
- (3S)-Citryl-CoA ⇌ Acetyl-CoA + H+ + Oxaloacetate in the cytosol. (3S)-citryl-CoA oxaloacetate-lyase (acetyl-CoA-forming), encoded by STER_RS03980 or WP_011680707.1.
- 2-Oxobutanoate + CO2 ⇌ H+ + Methyloxaloacetate in the cytosol. methyloxaloacetate carboxy-lyase (2-oxobutanoate-forming), encoded by STER_RS02950 or mvaD [WP_002947985.1].

Toluene degradation
- 4-Methylmuconolactone ⇌ 3-Methylmuconolactone in the cytosol. 4-Carboxymethyl-4-methylbut-2-en-1,4-olide methylmutase, encoded by WP_002948169.1.

Ascorbate and aldarate metabolism
- D-Galactarate → 5-Dehydro-4-deoxy-D-glucarate + H2O in the cytosol. galactarate dehydratase (EC 4.2.1.42), encoded by STER_RS06025 or rfbB [WP_002947383.1].

Bile acid metabolism
- Glycodeoxycholic Acid + H2O → deoxycholic acid + Glycine + H+ in the extracellular space. Glycodeoxycholate hydrolysis by bile salt hydrolase (EC 3.5.1.24), encoded by WP_011680979.1 or STER_RS05105.
- H2O + Taurodeoxycholic acid → deoxycholic acid + Taurine in the extracellular space. Taurodeoxycholate hydrolysis by bile salt hydrolase (EC 3.5.1.24), encoded by STER_RS05105 or WP_011680979.1.

tRNA Charging
- L-Glutamyl-tRNA(Glu) + H+ + NADPH → L-Glutamate 1-semialdehyde + NADP+ + tRNA (Glu) in the cytosol. glutamyl-tRNA reductase (EC 1.2.1.70), no gene assigned.
- ATP + L-glutamate + tRNA (Glu) → AMP + L-Glutamyl-tRNA(Glu) + Diphosphate in the cytosol. Glutamyl-tRNA synthetase (EC 6.1.1.17), encoded by STER_RS08770.

Geraniol degradation
- H2O + NAD+ + trans-Citral ⇌ Geranic acid + 2 H+ + NADH in the cytosol. geranial:NAD+ oxidoreductase, encoded by STER_RS06290 or WP_011681318.1.

Tetrahydrobiopterin metabolism
- GTP + H2O → 7,8-dihydroneopterin 3-triphosphate(4-) + Formate + H+ in the cytosol. GTP Cyclohydrolase I (EC 3.5.4.16), encoded by 322159.8.1545_1.peg.
- 7,8-dihydroneopterin 3-triphosphate(4-) → 6-pyruvoyl-5,6,7,8-tetrahydropterin + triphosphate(5-) in the cytosol. 6-Pyruvoyltetrahydropterin Synthase (EC 4.2.3.12), encoded by queD [WP_002950528.1].

Glycosphingolipid metabolism
- gibberellin A1(1-) + H2O → GA2 + D-Galactose in the cytosol. Beta-Galactosidase (EC 3.2.1.23), encoded by STER_RS06725 or H0506_RS06345 [WP_011226267.1].

Biosynthesis of siderophore group nonribosomal peptides
- H2O + Isochorismate → 2,3-Dihydro-2,3-dihydroxybenzoate + Pyruvate in the cytosol. isochorismatase (EC 3.3.2.1), encoded by WP_002946999.1.

Lipopolysaccharide biosynthesis
- CTP + 3-Deoxy-D-manno-2-octulosonate → CMP-3-deoxy-D-manno-octulosonate + Diphosphate in the cytosol. 3-deoxy-manno-octulosonate cytidylyltransferase (EC 2.7.7.38), encoded by WP_011680684.1 or STER_RS01200.
- dTDP-4-dehydro-6-deoxy-L-mannose(2-) + H+ + NADPH ⇌ dTDP-L-rhamnose + NADP+ in the cytosol. dTDP-4-dehydrorhamnose reductase, reversible (EC 1.1.1.133), encoded by STER_RS07105 or STER_RS07105.

Histone phosphorylation
- Protein serine ⇌ [Protein]-D-serine in the cytosol. [Protein]-L-serine epimerase, encoded by WP_011226849.1 or STER_RS01465.
- ATP + Protein histidine → ADP + H+ + Protein N-pros-phosphohistidine in the cytosol. ATP:protein-L-histidine N(pi)-phosphotransferase, encoded by WP_011681683.1 or STER_RS08960.

Limonene and pinene degradation
- cis-2-Methyl-5-isopropylhexa-2,5-dienal + H2O + NAD+ ⇌ cis-2-Methyl-5-isopropylhexa-2,5-dienoic acid + 2 H+ + NADH in the cytosol. cis-2-Methyl-5-isopropylhexa-2,5-dienal dehydrogenase, encoded by WP_011681318.1 or STER_RS06290.
- H2O + NAD+ + trans-2-Methyl-5-isopropylhexa-2,5-dienal ⇌ 2 H+ + NADH + trans-2-Methyl-5-isopropylhexa-2,5-dienoic acid in the cytosol. trans-2-Methyl-5-isopropylhexa-2,5-dienal dehydrogenase, encoded by WP_011681318.1 or STER_RS06290.

Cyanoamino acid metabolism
- (Z)-Phenylacetaldehyde oxime ⇌ Benzyl cyanide + H2O in the cytosol. (Z)-phenylacetaldehyde-oxime hydro-lyase, encoded by WP_011681611.1 or STER_RS08315.

Oxidative phosphorylation
- H2O + Diphosphate → H+ + 2 phosphate in the cytosol. Inorganic Diphosphatase (EC 3.6.1.1), encoded by STER_RS02050 or WP_011680773.1.

Lipoate metabolism
- ATP + Lipoate ⇌ lipoyl-AMP(1-) + Diphosphate in the cytosol. RE1944 (EC 2.3.1.65), encoded by STER_RS05000.

Isoquinoline alkaloid biosynthesis
- 1,2-Dehydroreticulinium + NADPH ⇌ NADP+ + (R)-Reticuline in the cytosol. (R)-reticuline:NADP+ oxidoreductase, encoded by WP_041827816.1.

ROS detoxification
- 2 H+ + 2 superoxide → Hydrogen peroxide + O2 in the cytosol. Superoxide Dismutase (EC 1.15.1.1), encoded by STER_RS03740.
- Hydrogen peroxide + Reduced thioredoxin → 2 H2O + Oxidized thioredoxin in the cytosol. hydrogen peroxide reductase (thioredoxin) (EC 1.11.1.7), encoded by WP_002951743.1 or STER_RS08690.

Others
- ATP + Dephospho-CoA + H+ ⇌ Adenine + 2-(5-triphosphoribosyl)-3-dephospho-CoA in the cytosol. triphosphoribosyl-dephospho-CoA synthase, encoded by upp [WP_002946740.1] or WP_011681514.1 or STER_RS01920 or STER_RS02740.
- H2O + Peptide-L-methionine + Oxidized thioredoxin ⇌ Peptide-L-methionine (R)-S-oxide + Reduced thioredoxin in the cytosol. Peptide-methionine thioredoxin-disulfide S-oxidoreductase, encoded by STER_RS06485 or WP_011681351.1.

Taurine and hypotaurine metabolism
- H2O + Hypotaurine + NAD+ ⇌ H+ + NADH + Taurine in the cytosol. Hypotaurine:NAD+ Oxidoreductase, encoded by WP_011680789.1.

CoA catabolism
- N-[(R)-pantothenoyl]-L-cysteinate + ATP ⇌ N-((R)-4-Phosphopantothenoyl)-L-cysteine + ADP + H+ in the cytosol. ATP:Pantothenate 4-Phosphotransferase (EC 2.7.1.33), encoded by STER_RS04190.

Bile acid synthesis
- NAD+ + 5beta-cholestane-3alpha,7alpha,26-triol ⇌ H+ + NADH + 3alpha,7alpha-dihydroxy-5beta-cholestan-26-al in the cytosol. Alcohol Dehydrogenase Bile Acid Biosynthesis, encoded by WP_014622018.1 or STER_RS09090 or STER_RS09095 or STER_RS09080 or STER_RS09075 or WP_041827788.1 or STER_RS04695 or STER_RS09085.